KBase model GCF_000265425.1: Peptidoglycan biosynthesis
Organism: Terriglobus roseus DSM 18391
7 reactions and 4 genes.
The model file names no subsystems; reactions are grouped by the subsystem or pathway that their identifiers have in BiGG, VMH, KEGG or MetaCyc, so a group may be only a fragment of its pathway.

1. Undecaprenyl-diphosphate phosphohydrolase (rxn03901_c0), EC 3.6.1.27
   H2O + Bactoprenyl diphosphate -> Phosphate + 2 H+ + Undecaprenylphosphate  (cytosol)
   Genes: TERRO_RS16280

2. UDPMurAc(oyl-L-Ala-D-gamma-Glu-L-Lys-D-Ala-D-Ala):undecaprenyl-phosphate phospho-N-acetylmuramoyl-pentapeptide-transferase (rxn03903_c0), EC 2.7.8.13
   Undecaprenylphosphate + UDPMurAc(oyl-L-Ala-D-gamma-Glu-L-Lys-D-Ala-D-Ala) <-> UMP + MurAc(oyl-L-Ala-D-gamma-Glu-L-Lys-D-Ala-D-Ala)-diphospho- undecaprenol  (cytosol)
   Genes: TERRO_RS16945

3. UDP-N-acetylmuramoyl-L-alanyl-gamma-D-glutamyl-meso-2,6-diaminopimeloyl-D-alanyl-D-alanine:undecaprenyl-phosphate phospho-N-acetylmuramoyl-pentapeptide-transferase (rxn03904_c0), EC 2.7.8.13
   Undecaprenylphosphate + UDP-N-acetylmuramoyl-L-alanyl-D-glutamyl-6-carboxy-L-lysyl-D-alanyl- D-alanine <-> UMP + Undecaprenyl-diphospho-N-acetylmuramoyl-L-alanyl-D-glutamyl-meso-2-6-diaminopimeloyl-D-alanyl-D-alanine  (cytosol)
   Genes: TERRO_RS16945

4. UDP-N-acetyl-D-glucosamine:undecaprenyl-diphospho-N-acetylmuramoyl-L-alanyl-gamma-D-glutamyl-meso-2,6-diaminopimeloyl-D-alanyl-D-alanine 4-beta-N-acetylglucosaminlytransferase (rxn03408_c0), EC 2.4.1.227
   UDP-N-acetylglucosamine + Undecaprenyl-diphospho-N-acetylmuramoyl-L-alanyl-D-glutamyl-meso-2-6-diaminopimeloyl-D-alanyl-D-alanine <-> UDP + Undecaprenyl-diphospho-N-acetylmuramoyl--N-acetylglucosamine-L-ala-D-glu-meso-2-6-diaminopimeloyl-D-ala-D-ala  (cytosol)
   Genes: TERRO_RS16930

5. Undecaprenyl-diphospho-N-acetylmuramoyl-(N-acetylglucosamine)- (rxn03409_c0), EC 6.3.1.2
   ATP + NH3 + Undecaprenyl-diphospho-N-acetylmuramoyl--N-acetylglucosamine-L-ala-D-glu-meso-2-6-diaminopimeloyl-D-ala-D-ala -> ADP + Phosphate + H+ + Undecaprenyl-diphospho-N-acetylmuramoyl-(N-acetylglucosamine)-L-alanyl-D-glutaminyl-meso-2,6-diaminopimeloyl-D-alanyl-D-alanine  (cytosol)
   Genes: TERRO_RS08905

6. UDP-N-acetyl-D-glucosamine:N-acetyl-alpha-D-muramyl(oyl-L-Ala-gamma-D-Glu-L-Lys-D-Ala-D-Ala)-diphosphoundecaprenol 4-beta-N-acetylglucosaminlytransferase (rxn03933_c0), EC 2.4.1.227
   UDP-N-acetylglucosamine + MurAc(oyl-L-Ala-D-gamma-Glu-L-Lys-D-Ala-D-Ala)-diphospho- undecaprenol <-> UDP + Undecaprenyl-diphospho-N-acetylmuramoyl-(N-acetylglucosamine)-L-alanyl-gamma-D-glutamyl-L-lysyl-D-alanyl-D-alanine  (cytosol)
   Genes: TERRO_RS16930

7. Undecaprenyl-diphospho-N-acetylmuramoyl-(N-acetylglucosamine)-L-alanyl-gamma-D-glutamyl-L-lysyl-D-alanyl-D-alanine:ammonia ligase (ADP-forming) (rxn03407_c0), EC 6.3.5.-
   ATP + NH3 + Undecaprenyl-diphospho-N-acetylmuramoyl-(N-acetylglucosamine)-L-alanyl-gamma-D-glutamyl-L-lysyl-D-alanyl-D-alanine -> ADP + Phosphate + H+ + Undecaprenyl-diphospho-N-acetylmuramoyl-(N-acetylglucosamine)-L-alanyl-D-isoglutaminyl-L-lysyl-D-alanyl-D-alanine  (cytosol)
   Genes: TERRO_RS08905